One subsystem of Pseudomonas aeruginosa NCGM2 S1 (Bhagyasri20/ScRNA_seq), a genome-scale metabolic model of Pseudomonas aeruginosa: 8 reactions and 6 genes.
The model file names no subsystems; reactions are grouped by the subsystem or pathway that their identifiers have in BiGG, VMH, KEGG or MetaCyc, so a group may be only a fragment of its pathway.

1. R04987
   2-Octaprenylphenol + Proton + Nicotinamide adenine dinucleotide phosphate - reduced + O2 => 2-Octaprenyl-6-hydroxyphenol + Water + Nicotinamide adenine dinucleotide phosphate  (cytosol)
   Genes: 1089456.3.5956_16.peg
   MetaNetX MNXR195796

2. 2-heptaprenyl-1,4-naphthoquinone methyltransferase (EC 2.1.1.163)
   S-Adenosyl-L-methionine + Demethylphylloquinone <=> S-Adenosyl-L-homocysteine + Proton + Vitamin-K  (cytosol)
   Genes: 1089456.5.peg.452
   MetaNetX MNXR153385

3. 3-demethylubiquinone-9 3-o-methyltransferase
   S-Adenosyl-L-methionine + 2-Octaprenyl-3-methyl-5-hydroxy-6-methoxy-1,4-benzoquinone <=> S-Adenosyl-L-homocysteine + Ubiquinone-8  (cytosol)
   Genes: 1089456.3.4255_11.peg or 1089456.3.4255_11.peg

4. S-adenosylmethione:2-demthylmenaquinone methyltransferase (menaquinone 8)
   2-Demethylmenaquinone 8 + S-Adenosyl-L-methionine <=> S-Adenosyl-L-homocysteine + Proton + Menaquinone 8  (cytosol)
   Genes: 1089456.3.450.peg
   MetaNetX MNXR204220

5. Oxidoreductase
   2-Octaprenyl-3-methyl-6-methoxy-1,4-benzoquinone + Nicotinamide adenine dinucleotide phosphate - reduced + O2 => Water + Nicotinamide adenine dinucleotide phosphate + 2-Octaprenyl-3-methyl-5-hydroxy-6-methoxy-1,4-benzoquinone  (cytosol)
   Genes: 1089456.3.5956_16.peg

6. 2-octaprenyl-6-methoxyphenol hydroxylase
   2-Octaprenyl-6-methoxyphenol + O2 => 2-Octaprenyl-6-methoxy-1,4-benzoquinone + Water  (cytosol)
   Genes: 1089456.3.5958.peg

7. 2 succinyl 6 hydroxy 2 4 cyclohexadiene 1 carboxylate synthase
   2-Oxoglutarate + Proton + Isochorismate <=> 2-Succinyl-6-hydroxy-2,4-cyclohexadiene-1-carboxylate + Carbon dioxide + Pyruvate  (cytosol)
   MetaNetX MNXR151575

8. 1,4-dihydroxy-2-naphthoyl-CoA hydrolase
   1,4-Dihydroxy-2-naphthoyl-CoA + Water => Coenzyme A + 1,4-Dihydroxy-2-naphthoate + Proton  (cytosol)
   Genes: 1089456.3.2487.peg
   Rhea 26309, 26310; KEGG R07262; MetaNetX MNXR159798

Subsystem: Ubiquinone and other terpenoid-quinone biosynthesis